4-hydroxymandelate degradation in an organism or community that the file does not name
Subsystem of myb71 (jotech/gapseq), a genome-scale metabolic model of an organism or community that the file does not name. It holds 9 reactions and 19 genes.

1. benzoylformate carboxy-lyase (benzaldehyde-forming), EC 4.1.1.7
   H+ + Benzoylformate -> CO2 + Benzaldehyde  (cytosol)
   KEGG R01764; MetaNetX MNXR107162

2. 4-Hydroxybenzoylformate carboxy-lyase, EC 4.1.1.7
   H+ + 4-Hydroxybenzoylformate -> CO2 + p-Hydroxybenzaldehyde  (cytosol)
   KEGG R02672; MetaNetX MNXR107657

3. 4-hydroxybenzaldehyde:NAD+ oxidoreductase, EC 1.2.1.28
   H2O + NAD + p-Hydroxybenzaldehyde <-> 2 H+ + NADH + 4-Hydroxybenzoate  (cytosol)
   Genes: MYb71_1_2085 or MYb71_1_209 or MYb71_1_2136 or MYb71_1_215 or MYb71_1_2166 or MYb71_1_2579 or MYb71_1_410 or MYb71_1_601 or MYb71_1_948 or MYb71_2_1016 or MYb71_2_2113 or MYb71_2_451 or MYb71_2_757
   KEGG R01293; MetaNetX MNXR105209

4. 4-Hydroxybenzaldehyde:NADP+ oxidoreductase, EC 1.2.1.96
   H2O + NADP + p-Hydroxybenzaldehyde <-> 2 H+ + NADPH + 4-Hydroxybenzoate  (cytosol)
   Genes: MYb71_1_2085 or MYb71_1_209 or MYb71_1_2136 or MYb71_1_215 or MYb71_1_2166 or MYb71_1_2579 or MYb71_1_410 or MYb71_1_601 or MYb71_1_948 or MYb71_2_1016 or MYb71_2_1409 or MYb71_2_1903 or MYb71_2_2012 or MYb71_2_2113 or MYb71_2_260 or MYb71_2_451 or MYb71_2_54 or MYb71_2_757
   KEGG R01294; MetaNetX MNXR106904

5. 4-hydroxybenzoate,NADPH:oxygen oxidoreductase (3-hydroxylating), EC 1.14.13.2
   H+ + O2 + NADPH + 4-Hydroxybenzoate -> H2O + NADP + Protocatechuate  (cytosol)
   Genes: MYb71_2_1079
   KEGG R01298; MetaNetX MNXR95009

6. mandelate racemase, EC 5.1.2.2
   (S)-Mandelate <-> (R)-Mandelate  (cytosol)
   KEGG R03791; MetaNetX MNXR108427

7. (S)-4-Hydroxymandelate racemase, EC 5.1.2.2
   (S)-4-Hydroxymandelate <-> (R)-4-Hydroxymandelate  (cytosol)
   KEGG R04161; MetaNetX MNXR108699

8. 3-hydroxybenzaldehyde:NAD+ oxidoreductase, EC 1.2.1.28
   H2O + NAD + 3-Hydroxybenzaldehyde <-> 2 H+ + NADH + 3-Hydroxybenzoate  (cytosol)
   Genes: MYb71_1_2085 or MYb71_1_209 or MYb71_1_2136 or MYb71_1_215 or MYb71_1_2166 or MYb71_1_2579 or MYb71_1_410 or MYb71_1_601 or MYb71_1_948 or MYb71_2_1016 or MYb71_2_2113 or MYb71_2_451 or MYb71_2_757
   KEGG R07667; MetaNetX MNXR111262

9. G6PDH1, EC 1.2.1.67
   NAD + D-glucose-6-phosphate -> H+ + NADH + 6-phospho-D-glucono-1-5-lactone  (cytosol)
   Genes: MYb71_1_209 or MYb71_1_2136 or MYb71_1_215 or MYb71_1_2166 or MYb71_1_2579 or MYb71_1_410 or MYb71_1_601 or MYb71_1_948 or MYb71_2_1016 or MYb71_2_2113 or MYb71_2_451 or MYb71_2_757
   KEGG R10520; MetaNetX MNXR99906

Genes: MYb71_1_2085, MYb71_1_209, MYb71_1_2136, MYb71_1_215, MYb71_1_2166, MYb71_1_2579, MYb71_1_410, MYb71_1_601, MYb71_1_948, MYb71_2_1016, MYb71_2_2113, MYb71_2_451, MYb71_2_757, MYb71_2_1409, MYb71_2_1903, MYb71_2_2012, MYb71_2_260, MYb71_2_54, MYb71_2_1079